Cardiolipin Biosynthesis CL(10:0/12:0/12:0/i-14:0) (SMP0176453, PW178145)

Organism: Homo sapiens
Category: Metabolite Pathway / Metabolic

Summary
Cardiolipin (CL) is an important component of the inner mitochondrial membrane where it constitutes about 20% of the total lipid composition. It is essential for the optimal function of numerous enzymes that are involved in mitochondrial energy metabolism (Wikipedia). Cardiolipin biosynthesis occurs mainly in the mitochondria, but there also exists an alternative synthesis route for CDP-diacylglycerol that takes place in the endoplasmic reticulum. This second route may supplement this pathway. All membrane-localized enzymes are coloured dark green in the image. First, dihydroxyacetone phosphate (or glycerone phosphate) from glycolysis is used by the cytosolic enzyme glycerol-3-phosphate dehydrogenase [NAD(+)] to synthesize sn-glycerol 3-phosphate. Second, the mitochondrial outer membrane enzyme glycerol-3-phosphate acyltransferase esterifies an acyl-group to the sn-1 position of sn-glycerol 3-phosphate to form 1-acyl-sn-glycerol 3-phosphate (lysophosphatidic acid or LPA). Third, the enzyme 1-acyl-sn-glycerol-3-phosphate acyltransferase converts LPA into phosphatidic acid (PA or 1,2-diacyl-sn-glycerol 3-phosphate) by esterifying an acyl-group to the sn-2 position of the glycerol backbone. PA is then transferred to the inner mitochondrial membrane to continue cardiolipin synthesis. Fourth, magnesium-dependent phosphatidate cytidylyltransferase catalyzes the conversion of PA into CDP-diacylglycerol. Fifth, CDP-diacylglycerol--glycerol-3-phosphate 3-phosphatidyltransferase synthesizes phosphatidylglycerophosphate (PGP). Sixth, phosphatidylglycerophosphatase and protein-tyrosine phosphatase dephosphorylates PGP to form phosphatidylglycerol (PG). Last, cardiolipin synthase catalyzes the synthesis of cardiolipin by transferring a phosphatidyl group from a second CDP-diacylglycerol to PG. It requires a divalent metal cation cofactor.

Reactions among these elements
1. Dihydroxyacetone phosphate + NADH => Glycerol 3-phosphate + NAD; catalysed by Glycerol-3-phosphate dehydrogenase [NAD(+)], cytoplasmic (GPD1)
2. Decanoyl-CoA + Glycerol 3-phosphate => Coenzyme A + LysoPA(10:0/0:0); catalysed by Glycerol-3-phosphate acyltransferase (GPAM), glycerol-3-phosphate acyltransferase
3. LysoPA(10:0/0:0) + Lauroyl-CoA => Coenzyme A + PA(10:0/12:0); catalysed by 1-Acyl-sn-glycerol-3-phosphate acyltransferase epsilon

Proteins
Glycerol-3-phosphate dehydrogenase [NAD(+)], cytoplasmic (GPD1, P21695); 1-Acyl-sn-glycerol-3-phosphate acyltransferase epsilon (AGPAT5, Q9NUQ2); Phosphatidate cytidylyltransferase 2 (CDS2, O95674); CDP-diacylglycerol--glycerol-3-phosphate 3-phosphatidyltransferase, mitochondrial (PGS1, Q32NB8); Phosphatidylglycerophosphatase and protein-tyrosine phosphatase 1 (PTPMT1, Q8WUK0); Cardiolipin synthase (CRLS1, Q9UJA2); Glycerol-3-phosphate acyltransferase

Genes in the diagram
GPAM

Metabolites
CDP-DG(10:0/12:0); Coenzyme A; Cytidine monophosphate; Cytidine triphosphate; Decanoyl-CoA; Dihydroxyacetone phosphate; Glycerol 3-phosphate; Hydrogen Ion; Lauroyl-CoA; LysoPA(10:0/0:0); NAD; NADH; PA(10:0/12:0); PG(16:0/16:0); PGP(10:0/12:0); Phosphate; Pyrophosphate; Water

References
PMID 16678169, PMID 21173190, PMID 22409430, PMID 16460752, PMID 24549054, PMID 7772607, PMID 14702039, PMID 17974005